AGORA2 Salmonella enterica subsp enterica serovar Newport str CVM 22513: Taurine and hypotaurine metabolism
Organism: Salmonella enterica subsp enterica serovar Newport str CVM 22513
4 reactions and 9 genes.

1. 3-Sulfoalanine Carboxy-Lyase, EC 4.1.1.15, 4.1.1.29
   L-cysteate(1-) + H+ => CO2 + Taurine  (cytosol)
   Genes: WP_001669297.1 or WP_001278580.1

2. Taurine:2-oxoglutarate aminotransferase
   2-Oxoglutarate + Taurine <=> L-glutamate + Sulfoacetaldehyde  (cytosol)
   Genes: WP_000612080.1

3. L-arginine:taurine amidinotransferase
   L-arginine + Taurine <=> Ornithine + Taurocyamine  (cytosol)
   Genes: WP_000130175.1 or WP_001072436.1 or SEEN513_RS03530 or SEEN513_RS16985 or SEEN513_RS19590

4. Hypotaurine:NAD+ Oxidoreductase
   H2O + Hypotaurine + NAD+ <=> H+ + NADH + Taurine  (cytosol)
   Genes: WP_000160773.1

Genes: WP_001669297.1, WP_001278580.1, WP_000612080.1, WP_000130175.1, WP_001072436.1, SEEN513_RS03530, SEEN513_RS16985, SEEN513_RS19590, WP_000160773.1